# Nitrogen metabolism - Thermococcus sp. 4557
KEGG pathway the00910
Organism: Thermococcus sp. 4557 (Prokaryotes > Archaea > Methanobacteriota > Thermococcus)
Genes are placed on KEGG's reference pathway by orthology. The organism may not use every step.
Class: Metabolism > Energy metabolism

[Reactions]
Carbamoyl phosphate => Carbamate. ATP + Carbamate <=> ADP + Carbamoyl phosphate (R01395, EC 2.7.2.2). Catalysed by carbamate kinase: GQS_07945.
Ammonia => L-Glutamine. ATP + L-Glutamate + Ammonia <=> ADP + Orthophosphate + L-Glutamine (R00253, EC 6.3.1.2). Catalysed by glutamine synthetase: GQS_06385.
L-Glutamate <=> Ammonia. L-Glutamate + NAD+ + H2O <=> 2-Oxoglutarate + Ammonia + NADH + H+ (R00243, EC 1.4.1.3). Catalysed by glutamate dehydrogenase (NAD(P)+): GQS_04405.
L-Glutamate <=> Ammonia. L-Glutamate + NADP+ + H2O <=> 2-Oxoglutarate + Ammonia + NADPH + H+ (R00248, EC 1.4.1.13, 1.4.1.3). Catalysed by glutamate dehydrogenase (NAD(P)+): GQS_04405; glutamate synthase (NADPH) small chain: GQS_02370, GQS_08715, GQS_09215.
L-Glutamine => L-Glutamate. 2 L-Glutamate + NADP+ <=> L-Glutamine + 2-Oxoglutarate + NADPH + H+ (R00114, EC 1.4.1.13). Catalysed by glutamate synthase (NADPH) small chain: GQS_02370, GQS_08715, GQS_09215.
CO2 => HCO3-. HCO3- + H+ <=> CO2 + H2O (R10092, EC 4.2.1.1). Catalysed by carbonic anhydrase: GQS_03370.
Hydroxylamine => Ammonia. Ammonia + NAD+ + H2O <=> Hydroxylamine + NADH + H+ (R00143, EC 1.7.99.1). Catalysed by hydroxylamine reductase: GQS_02815.
